One subsystem of Nostoc-punctiforme (paromita98/RECONSTRUCTION-OF-GENOME-SCALE-METABOLIC-MODEL), a genome-scale metabolic model of Nostoc punctiforme: 3 reactions.

reaction | equation | compartment | EC | gene rule | PMID
2-methyl-4-amino-5-hydroxymethylpyrimidine-diphosphate:4-methyl-5-(2-phosphoethyl)-thiazole 2-methyl-4-aminopyridine-5-methenyltransferase | 4-Methyl-5--2-phosphoethyl-thiazole + 4-Amino-2-methyl-5-diphosphomethylpyrimidine -> PPi + Thiamine phosphate | cytosol | 2.5.1.3 | - | -
ATP:thiamin-phosphate phosphotransferase | H+ + ATP + Thiamine phosphate -> TPP + ADP | cytosol | 2.7.4.16 | - | -
thiamine-phosphate diphosphorylase | H+ + 4-Amino-2-methyl-5-diphosphomethylpyrimidine + 2-(2-Carboxy-4-methylthiazol-5-yl)ethyl phosphate -> PPi + CO2 + Thiamine phosphate | cytosol | 2.5.1.3 | - | -

Subsystem: thiamine diphosphate biosynthesis II (Bacillus)